AGORA2 Actinobacillus pleuropneumoniae serovar 12 str 1096: Methane metabolism
Organism: Actinobacillus pleuropneumoniae serovar 12 str 1096
3 reactions and 3 genes.

1. 6-phospho-3-hexuloisomerase, EC 5.3.1.27
   D-arabino-6-Phospho-hex-3-ulose <=> D-Fructose 6-phosphate  (cytosol)
   Genes: APPSER12_RS09725 or xylA

2. formaldehyde dehydrogenase, EC 1.1.1, 1.1.1.284
   hydroxymethylglutathione + NAD+ <=> S-formylglutathionate(1-) + H+ + NADH  (cytosol)
   Genes: APPSER12_RS06145

3. S-(hydroxymethyl)glutathione:NADP+ oxidoreductase, EC 1.1.1.284
   S-(hydroxymethyl)glutathione(1-) + NADP+ <=> S-formylglutathionate(1-) + H+ + NADPH  (cytosol)
   Genes: APPSER12_RS06145

Genes: APPSER12_RS09725, xylA, APPSER12_RS06145